One subsystem of CC4414_CarveMe_Model (pramotec/GSMN_chlamy), a genome-scale metabolic model of an organism or community that the file does not name: 9 reactions and 15 genes.
The model file names no subsystems; reactions are grouped by the subsystem or pathway that their identifiers have in BiGG, VMH, KEGG or MetaCyc, so a group may be only a fragment of its pathway.

- Aminoacetone + H2O + O2 => Hydrogen peroxide + Methylglyoxal + Ammonium in the cytosol. Aminoacetone:oxygen oxidoreductase(deaminating)(flavin-containing) (EC 1.4.3.21, 1.4.3.4, 1.4.3.6), encoded by g5195_t1 or g5445_t1. Rhea 28186, 28187; KEGG R02529; MetaNetX MNXR95149.
- H+ + Methylglyoxal + NADPH => Acetol cytosol + NADP+ in the cytosol. Aldose reductase (methylglyoxal) (EC 1.1.1.-), encoded by g13563_t1 or g13940_t1 or g17907_t1 or g2827_t1 or g8390_t1 or g8708_t1. Rhea 27986, 27987; KEGG R02528; MetaNetX MNXR95788.
- H2O + Methylglyoxal => H+ + D-Lactate in the cytosol. Glyoxalase III (EC 4.2.1.130), encoded by g3124_t1. Rhea 27754, 27755; KEGG R09796; MetaNetX MNXR100354.
- H+ + Methylglyoxal + NADH => D-Lactaldehyde + NAD+ in the cytosol. D-Lactaldehyde:NAD+ 1-oxidoreductase (EC 1.1.1.78, 1.1.1.79), encoded by g13563_t1. Rhea 24528, 24529; KEGG R02527; MetaNetX MNXR101008.
- H+ + D-Lactaldehyde + NADH <=> (R)-Propane-1,2-diol + NAD+ in the cytosol. Lacaldehyde reductase (R-propane-1,2-diol forming) (EC 1.1.1.77), encoded by g13563_t1. Rhea 23872, 23873; KEGG R03080; MetaNetX MNXR95713.
- H+ + Methylglyoxal + NADPH => L-Lactaldehyde + NADP+ in the cytosol. L-Lactaldehyde:NADP+ 1-oxidoreductase (EC 1.1.1.283, 1.2.1.49), encoded by g12079_t1. Rhea 21748, 21749; KEGG R02260; MetaNetX MNXR101010.
- Reduced glutathione + Methylglyoxal => (R)-S-Lactoylglutathione in the cytosol. Lactoylglutathione lyase (EC 4.4.1.5), encoded by g11786_t1 or g6029_t1. Rhea 19069, 19070; KEGG R02530; MetaNetX MNXR100355.
- H2O + (R)-S-Lactoylglutathione => Reduced glutathione + H+ + D-Lactate in the cytosol. Hydroxyacylglutathione hydrolase (EC 3.1.2.6), encoded by g10403_t1 or g18994_t1 or g6287_t1. Rhea 25245, 25246; KEGG R01736; MetaNetX MNXR100353.
- Dihydroxyacetone phosphate => Methylglyoxal + Phosphate in the cytosol. Methylglyoxal synthase (EC 4.2.3.3), spontaneous (no gene). Rhea 17937, 17938; KEGG R01016; MetaNetX MNXR101551.

Genes: g5195_t1, g5445_t1, g13563_t1, g13940_t1, g17907_t1, g2827_t1, g8390_t1, g8708_t1, g10403_t1, g18994_t1, g6287_t1, g3124_t1, g12079_t1, g11786_t1, g6029_t1

Subsystem: Methylglyoxal Metabolism